Reactions with no subsystem in Helicobacter pylori Hp P 8b
Subsystem of AGORA2 Helicobacter pylori Hp P 8b, a genome-scale metabolic model of Helicobacter pylori Hp P 8b, version 2.01. It holds 1 reaction.

- 0.0030965 10-Formyltetrahydrofolate + 0.0030965 2-Demethylmenaquinone 8 + 0.0030965 5-Methyltetrahydrofolate + 0.0030965 acyl carrier protein + 0.025011 Peptidoglycan polymer (n subunits) + 0.0030965 Adenosylcobalamin + 0.42793 L-alanine + 0.0030965 S-Adenosyl-L-methionine + 0.2467 L-arginine + 0.20083 L-asparagine + 0.20083 L-aspartate + 40.1102 ATP + 0.0030965 calcium(2+) + 0.0030965 Chloride + 0.010648 cardiolipin (tetraoctadecanoyl, n-C18:0) + 0.010648 cardiolipin (14-methyl-hexadecanoyl, anteiso-C17) + 0.010648 cardiolipin (15-methyl-hexadecanoyl, iso-C17) + 0.0030965 CoA + 0.0030965 Co2+ + 0.025011 core oligosaccharide lipid A + 0.084104 CTP + 0.0030965 Cu2+ + 0.076147 L-cysteine + 0.019483 dATP + 0.012562 dCTP + 0.012562 dGTP + DNA replication + 0.02504 dTDP-L-rhamnose + 0.019483 dTTP + 0.0030965 FAD + 0.0030965 Fe2+ + 0.0030965 Fe3+ + 0.21909 L-glutamine + 0.21909 L-glutamate + 0.50987 Glycine + 0.0030965 Reduced glutathione + 0.13541 GTP + 35.5403 H2O + 0.079264 L-histidine + 0.2418 L-isoleucine + 0.0030965 potassium + 0.02504 KDO(2)-lipid IV(A) with laurate + 0.37539 L-leucine + 0.28544 L-lysine + 0.1278 L-methionine + 0.0030965 magnesium + 0.0030965 Mn2+ + 0.0030965 Menaquinone 8 + 0.0030965 NAD+ + 0.0030965 NADP+ + 0.010648 phosphatidylethanolamine (dioctadecanoyl, n-C18:0) + 0.010648 Phosphatidylethanolamine (14-methyl-hexadecanoyl, anteiso-C17) + 0.010648 Phosphatidylethanolamine (15-methyl-hexadecanoyl, iso-C17) + 0.010648 Phosphatidylglycerol (dioctadecanoyl, n-C18:0) + 0.010648 Phosphatidylglycerol (14-methyl-hexadecanoyl, anteiso-C17) + 0.010648 Phosphatidylglycerol (15-methyl-hexadecanoyl, iso-C17) + 0.15452 L-phenylalanine + 0.0030965 Protoheme + 0.18435 L-proline + Protein biosynthesis + 0.0030965 Putrescine + 0.0030965 Pyridoxal 5-phosphate + 0.0030965 Ubiquinone-8 + 0.0030965 Riboflavin + RNA transcription + 0.17946 L-serine + 0.0030965 Siroheme + 0.0030965 sulfate + 0.0030965 Spermidine + 0.0030965 5,6,7,8-Tetrahydrofolate + 0.0030965 Thiamine diphosphate + 0.21107 L-threonine + 0.047202 L-tryptophan + 0.12068 L-tyrosine + 0.025011 Undecaprenyl diphosphate + 0.090832 UTP + 0.35223 L-valine + 0.0030965 Zinc => 0.025011 Peptidoglycan polymer (n-1 subunits) + 40 ADP + 0.0030965 apoprotein + Produced biomass + 0.0030965 Cobinamide + 0.0030965 5,6-Dimethylbenzimidazole + 40 H+ + 39.9969 phosphate + 0.48461 Diphosphate in the cytoplasm. bio1, no gene assigned.